v4.1.2 (Halion1/dFBA-Y.lipo): Alkane metabolism
Organism: Yarrowia lipolytica
12 reactions and 13 genes.

1. alkane oxidase (C10) (y300003)
   H+ + NADPH + oxygen + decane => H2O + NADP(+) + decanol  (cytoplasm)
   Genes: YALI0E25982g or YALI0B13816g
   Note: Manual curation from iYali4

2. long-chain alcohol dehydrogenase (C10) (y300004)
   H2O + 2 NAD + decanol <=> 2 H+ + 2 NADH + decanal  (cytoplasm)
   Genes: YALI0F09603g or YALI0D25630g or YALI0E07787g or YALI0A16379g or YALI0E15818g or YALI0D02167g or YALI0A15147g or YALI0E07766g
   Note: Manual curation from iYali4

3. long-chain aldehyde dehydrogenase (C10) (y300025), EC 1.2.1.48
   H2O + NAD + decanal => 2 H+ + NADH + decanoate  (cytoplasm)
   Genes: YALI0F09603g or YALI0D25630g or YALI0E07787g or YALI0A16379g or YALI0E15818g or YALI0D02167g or YALI0A15147g or YALI0E07766g
   Note: Manual curation from iYali4

4. long-chain aldehyde dehydrogenase (C16) (y300027), EC 1.2.1.48
   H2O + NAD + decanal => 2 H+ + NADH + decanoate  (cytoplasm)
   Genes: YALI0F09603g or YALI0D25630g or YALI0E07787g or YALI0A16379g or YALI0E15818g or YALI0D02167g or YALI0A15147g or YALI0E07766g
   Note: Manual curation from iYali4

5. long-chain alcohol oxidase (C10) (y300022), EC 1.1.3.20
   oxygen + decanol => hydrogen peroxide + decanal  (cytoplasm)
   Genes: YALI0B14014g
   Note: Manual curation from iYali4

6. alkane oxidase (C12) (y300005)
   H+ + NADPH + oxygen + dodecane => H2O + NADP(+) + dodecanol  (cytoplasm)
   Genes: YALI0B01848g or YALI0B13816g
   Note: Manual curation from iYali4

7. long-chain alcohol dehydrogenase (C12) (y300006)
   H2O + 2 NAD + dodecanol <=> 2 H+ + 2 NADH + dodecanal  (cytoplasm)
   Genes: YALI0F09603g or YALI0D25630g or YALI0E07787g or YALI0A16379g or YALI0E15818g or YALI0D02167g or YALI0A15147g or YALI0E07766g
   Note: Manual curation from iYali4

8. long-chain aldehyde dehydrogenase (C12) (y300026), EC 1.2.1.48
   H2O + NAD + dodecanal => 2 H+ + NADH + decanoate  (cytoplasm)
   Genes: YALI0F09603g or YALI0D25630g or YALI0E07787g or YALI0A16379g or YALI0E15818g or YALI0D02167g or YALI0A15147g or YALI0E07766g
   Note: Manual curation from iYali4

9. long-chain alcohol oxidase (C12) (y300023), EC 1.1.3.20
   oxygen + dodecanol => hydrogen peroxide + dodecanal  (cytoplasm)
   Genes: YALI0B14014g
   Note: Manual curation from iYali4

10. alkane oxidase (C16) (y300007)
   H+ + NADPH + oxygen + hexadecane => H2O + NADP(+) + hexadecanol  (cytoplasm)
   Genes: YALI0B01848g or YALI0B13816g or YALI0F01320g
   Note: Manual curation from iYali4

11. long-chain alcohol dehydrogenase (C16) (y300008)
   H2O + 2 NAD + hexadecanol <=> 2 H+ + 2 NADH + hexadecanal  (cytoplasm)
   Genes: YALI0F09603g or YALI0D25630g or YALI0E07787g or YALI0A16379g or YALI0E15818g or YALI0D02167g or YALI0A15147g or YALI0E07766g
   Note: Manual curation from iYali4

12. long-chain alcohol oxidase (C16) (y300024), EC 1.1.3.20
   oxygen + hexadecanol => hydrogen peroxide + hexadecanal  (cytoplasm)
   Genes: YALI0B14014g
   Note: Manual curation from iYali4

Genes: YALI0E25982g, YALI0B13816g, YALI0F09603g, YALI0D25630g, YALI0E07787g, YALI0A16379g, YALI0E15818g, YALI0D02167g, YALI0A15147g, YALI0E07766g, YALI0B01848g, YALI0F01320g, YALI0B14014g